One subsystem of Model Exported from COBRA Toolbox (emilpaulitz/PCM), a genome-scale metabolic model of an organism or community that the file does not name: 13 reactions and 5 genes.

1. ATP:D-fructose-6-phosphate 1-phosphotransferase, EC 2.7.1.11
   Adenosine 5-triphosphate + H+, proton + D-Fructose 6-phosphate + 0.446301 prot_G00490 => Adenosine 5-diphosphate + Fructose 1,6-bisphosphate  (chloroplast)
   Genes: ATJea_2G22150
   Rhea 16109, 16110; KEGG R00756; MetaNetX MNXR145952

2. ATP:D-fructose-6-phosphate 1-phosphotransferase, EC 2.7.1.11
   Adenosine 5-triphosphate + H+, proton + D-Fructose 6-phosphate + 0.226435 prot_G01333 => Adenosine 5-diphosphate + Fructose 1,6-bisphosphate  (chloroplast)
   Genes: ATJea_5G60350
   Rhea 16109, 16110; KEGG R00756; MetaNetX MNXR145952

3. ATP:D-fructose 6-phosphotransferase, EC 2.7.1.1, 2.7.1.4
   Adenosine 5-triphosphate + H+, proton + D-Fructose + 0.00129479 prot_Q9C524 => Adenosine 5-diphosphate + D-Fructose 6-phosphate  (chloroplast)
   Genes: At1g66430
   Rhea 16125, 16126; KEGG R00760; MetaNetX MNXR106668

4. D-mannose-6-phosphate aldose-ketose-isomerase (reversible), EC 5.3.1.8
   D-Fructose 6-phosphate + 0.448082 prot_standard => 2 H+, proton + D-Mannose 6-phosphate  (chloroplast)
   Rhea 12356, 12357; MetaNetX MNXR191977
   Note: Evidence and GPR from Uniprot or BRENDA

5. D-mannose-6-phosphate aldose-ketose-isomerase, EC 5.3.1.8
   2 H+, proton + D-Mannose 6-phosphate + 0.448082 prot_standard => D-Fructose 6-phosphate  (chloroplast)
   Rhea 12356, 12357; MetaNetX MNXR191977
   Note: Evidence and GPR from Uniprot or BRENDA

6. GDP:D-mannose-1-phosphate guanylyltransferase, EC 2.7.7.22
   H+, proton + D-Mannose 1-phosphate + Guanosine diphosphate + 0.448082 prot_standard => Orthophosphate + GDP-mannose  (chloroplast)
   Rhea 12905, 12906; KEGG R00883; MetaNetX MNXR145513
   Note: Evidence and GPR from Uniprot or BRENDA

7. GDP-alpha-D-mannose 4,6-hydro-lyase (GDP-4-dehydro-alpha-D-rhamnose-forming);, EC 4.2.1.47
   GDP-mannose + 1.28653 prot_Q9SNY3 => H2O, water + GDP-4-dehydro-6-deoxy-D-mannose  (chloroplast)
   Genes: At5g66280
   Rhea 23820, 23821; KEGG R00888; MetaNetX MNXR189638
   Note: Evidence and GPR from Uniprot or BRENDA

8. GDP-L-fucose:NADP+ 4-oxidoreductase (3,5-epimerizing), EC 1.1.1.271
   NADPH + H+, proton + GDP-4-dehydro-6-deoxy-D-mannose + 0.448082 prot_standard => NADP+ + GDP-L-fucose  (chloroplast)
   Rhea 18885, 18886; KEGG R05692; MetaNetX MNXR198692
   Note: Imported from aragem model, gpr from Uniprot

9. GTP:alpha-D-mannose-1-phosphate guanylyltransferase, EC 2.7.7.13
   H+, proton + D-Mannose 1-phosphate + Guanosine triphosphate + 0.448082 prot_standard => Diphosphate, Pyrophosphate + GDP-mannose  (chloroplast)
   Rhea 15229, 15230; KEGG R00885; MetaNetX MNXR145509
   Note: Imported from aragem model, gpr from Uniprot

10. D-mannose 6-phosphate 1,6-phosphomutase, EC 5.4.2.8
   2 H+, proton + D-Mannose 6-phosphate + 0.448082 prot_standard => D-Mannose 1-phosphate  (chloroplast)
   Rhea 11140, 11141; KEGG R01818; MetaNetX MNXR145703
   Note: Evidence and GPR from Uniprot or BRENDA

11. D-mannose 6-phosphate 1,6-phosphomutase (reversible), EC 5.4.2.8
   D-Mannose 1-phosphate + 0.448082 prot_standard => 2 H+, proton + D-Mannose 6-phosphate  (chloroplast)
   Rhea 11140, 11141; KEGG R01818; MetaNetX MNXR145703
   Note: Evidence and GPR from Uniprot or BRENDA

12. D-glyceraldehyde-3-phosphate aldose-ketose-isomerase, EC 5.3.1.1
   Glyceraldehyde 3-phosphate + 0.00227585 prot_G00592 => glycerone phosphate  (chloroplast)
   Genes: ATJea_2G21000
   Rhea 18585, 18586; KEGG R01015; MetaNetX MNXR146574

13. D-glyceraldehyde-3-phosphate aldose-ketose-isomerase (reversible), EC 5.3.1.1
   glycerone phosphate + 0.00710571 prot_G00592 => Glyceraldehyde 3-phosphate  (chloroplast)
   Genes: ATJea_2G21000
   Rhea 18585, 18586; KEGG R01015; MetaNetX MNXR146574

Subsystem: Fructose and mannose metabolism